Nitrogen metabolism in an organism or community that the file does not name
Subsystem of NT5075 (franciscozorrilla/melanie_screen_GEMs), a genome-scale metabolic model of an organism or community that the file does not name. It holds 5 reactions and 4 genes.
The model file names no subsystems; reactions are grouped by the subsystem or pathway that their identifiers have in BiGG, VMH, KEGG or MetaCyc, so a group may be only a fragment of its pathway.

1. Carbamate kinase, EC 2.7.2.2
   ATP + CO2 + Ammonium ⇌ ADP + Carbamoyl phosphate + 2 H+  (cytosol)
   Genes: NC_012778_1_651

2. NADH:flavorubredoxin oxidoreductase, EC 1.7.1.14
   H+ + NADH + 2 Nitric oxide → H2O + Nitrous oxide + NAD+  (cytosol)
   Genes: NC_012780_1_19 or NC_012780_1_313

3. Nitrous oxide reductase (nadh), EC 1.7.99.6
   H+ + Nitrous oxide + NADH → H2O + NAD+ + Nitrogen  (cytosol)
   Genes: NC_012778_1_1190

4. Nitric oxide reductase (rubredoxin)
   2 H+ + 2 Nitric oxide + 2 Rubredoxin reduced → H2O + Nitrous oxide + 2 Rubredoxin oxidized  (cytosol)
   Genes: NC_012780_1_313 or (NC_012780_1_19 and NC_012780_1_313)

5. Nitrite Reductase (Menaquinole-8, periplasm)
   3 Menaquinol 8 [cytosol] + 2 H+ [periplasm] + Nitrite [periplasm] → 3 Menaquinone 8 [cytosol] + 2 H2O [periplasm] + Ammonium [periplasm]